purine deoxyribonucleosides degradation I in an organism or community that the file does not name
Subsystem of bin_005 (David-Lee86/min-com-choc), a genome-scale metabolic model of an organism or community that the file does not name. It holds 4 reactions and 2 genes.

1. Deoxyadenosine aminohydrolase
   2'-deoxyadenosine + H2O + H+ => 2'-deoxyinosine + ammonium  (cytosol)

2. Deoxyinosine:orthophosphate ribosyltransferase
   2'-deoxyinosine + phosphate <=> hypoxanthine + 2-deoxy-α-D-ribose 1-phosphate  (cytosol)
   Genes: (bin_005_contig23_52846_53274_-) or (bin_005_contig23_53298_53552_-)

3. Deoxyadenosine:orthophosphate ribosyltransferase
   2'-deoxyadenosine + phosphate <=> adenine + 2-deoxy-α-D-ribose 1-phosphate  (cytosol)
   Genes: (bin_005_contig23_52846_53274_-) or (bin_005_contig23_53298_53552_-)

4. Deoxyguanosine:orthophosphate ribosyltransferase
   2'-deoxyguanosine + phosphate <=> guanine + 2-deoxy-α-D-ribose 1-phosphate  (cytosol)
   Genes: (bin_005_contig23_52846_53274_-) or (bin_005_contig23_53298_53552_-)

Genes: bin_005_contig23_52846_53274_-, bin_005_contig23_53298_53552_-